# Inositol phosphate metabolism - Halobacterium sp. BOL4-2
KEGG pathway habo00562
Organism: Halobacterium sp. BOL4-2 (Prokaryotes > Archaea > Methanobacteriota > Halobacterium)
Genes are placed on KEGG's reference pathway by orthology. The organism may not use every step.
Only part of this genome's gene assignments is listed here.
Class: Metabolism > Carbohydrate metabolism

Reactions:
* 1D-myo-Inositol 3-phosphate => myo-Inositol. 1D-myo-Inositol 3-phosphate + H2O <=> myo-Inositol + Orthophosphate (R01187, EC 3.1.3.25). Catalysed by myo-inositol-1(or 4)-monophosphatase: JRZ79_05370.
* Inositol 1-phosphate => myo-Inositol. Inositol 1-phosphate + H2O <=> myo-Inositol + Orthophosphate (R01185, EC 3.1.3.25). Catalysed by myo-inositol-1(or 4)-monophosphatase: JRZ79_05370.
* Glycerone phosphate => D-Glyceraldehyde 3-phosphate. D-Glyceraldehyde 3-phosphate <=> Glycerone phosphate (R01015, EC 5.3.1.1). Catalysed by triosephosphate isomerase (TIM): tpiA (JRZ79_03955).
* myo-Inositol 4-phosphate => myo-Inositol. myo-Inositol 4-phosphate + H2O <=> myo-Inositol + Orthophosphate (R01186, EC 3.1.3.25). Catalysed by myo-inositol-1(or 4)-monophosphatase: JRZ79_05370.
